Cell Envelope Biosynthesis in an organism or community that the file does not name
Subsystem of bin13_IDBA_re-assembly_contigs.fa_assembly.RAST.mdl (vicru93/Community-scale-metabolic-modelling-in-AD), a genome-scale metabolic model of an organism or community that the file does not name. It holds 7 reactions and 12 genes.
The model file names no subsystems; reactions are grouped by the subsystem or pathway that their identifiers have in BiGG, VMH, KEGG or MetaCyc, so a group may be only a fragment of its pathway.

reaction | equation | compartment | EC | gene rule | PMID
acyl-[acyl-carrier-protein] synthetase  (n-C16:1) | ATP + ACP + hexadecenoate → PPi + AMP + 2 H+ + Hexadecenoyl-ACP | cytosol | 6.2.1.20 | bin13_IDBA_re-assembly_contigs.fa_assembly.RAST.CDS.1081_mRNA and bin13_IDBA_re-assembly_contigs.fa_assembly.RAST.CDS.1087_mRNA and bin13_IDBA_re-assembly_contigs.fa_assembly.RAST.CDS.335 and bin13_IDBA_re-assembly_contigs.fa_assembly.RAST.CDS.335_mRNA and bin13_IDBA_re-assembly_contigs.fa_assembly.RAST.CDS.1081 and bin13_IDBA_re-assembly_contigs.fa_assembly.RAST.CDS.1087 | -
3-hydroxyacyl-[acyl-carrier-protein] dehydratase (n-C12:1) | (R)-3-hydroxy-cis-dodec-5-enoyl-[acyl-carrier protein] ⇌ H2O + trans-3-cis-5-dodecenoyl-[acyl-carrier protein] | cytosol | 4.2.1.61 | bin13_IDBA_re-assembly_contigs.fa_assembly.RAST.CDS.38 and bin13_IDBA_re-assembly_contigs.fa_assembly.RAST.CDS.38_mRNA and bin13_IDBA_re-assembly_contigs.fa_assembly.RAST.CDS.1644 | -
laurate-[acyl-carrier-protein] ligase | ATP + ddca + ACP → PPi + AMP + H+ + Dodecanoyl-ACP | cytosol | 6.2.1.20 | bin13_IDBA_re-assembly_contigs.fa_assembly.RAST.CDS.1081_mRNA and bin13_IDBA_re-assembly_contigs.fa_assembly.RAST.CDS.1087_mRNA and bin13_IDBA_re-assembly_contigs.fa_assembly.RAST.CDS.335 and bin13_IDBA_re-assembly_contigs.fa_assembly.RAST.CDS.335_mRNA and bin13_IDBA_re-assembly_contigs.fa_assembly.RAST.CDS.1081 and bin13_IDBA_re-assembly_contigs.fa_assembly.RAST.CDS.1087 | -
3-hydroxyacyl-[acyl-carrier-protein] dehydratase (n-C18:0) | R-3-Hydroxyoctadecanoyl-acyl-carrierprotein- ⇌ H2O + trans-octadec-2-enoyl-[acyl-carrier protein] | cytosol | 4.2.1.61 | bin13_IDBA_re-assembly_contigs.fa_assembly.RAST.CDS.38 and bin13_IDBA_re-assembly_contigs.fa_assembly.RAST.CDS.38_mRNA and bin13_IDBA_re-assembly_contigs.fa_assembly.RAST.CDS.1644 | -
enoyl-[acyl-carrier-protein] reductase (NADH) (n-C18:0) | NADH + H+ + trans-octadec-2-enoyl-[acyl-carrier protein] ⇌ NAD + Octadecanoyl-ACP | cytosol | 1.3.1.9 | (bin13_IDBA_re-assembly_contigs.fa_assembly.RAST.CDS.2247 and bin13_IDBA_re-assembly_contigs.fa_assembly.RAST.CDS.2247_mRNA) or bin13_IDBA_re-assembly_contigs.fa_assembly.RAST.CDS.40 | -
acyl-[acyl-carrier-protein] synthetase  (n-C14:1) | ATP + ACP + tetradecenoate → PPi + AMP + 2 H+ + Tetradecenoyl-ACP | cytosol | 6.2.1.20 | bin13_IDBA_re-assembly_contigs.fa_assembly.RAST.CDS.1081_mRNA and bin13_IDBA_re-assembly_contigs.fa_assembly.RAST.CDS.1087_mRNA and bin13_IDBA_re-assembly_contigs.fa_assembly.RAST.CDS.335 and bin13_IDBA_re-assembly_contigs.fa_assembly.RAST.CDS.335_mRNA and bin13_IDBA_re-assembly_contigs.fa_assembly.RAST.CDS.1081 and bin13_IDBA_re-assembly_contigs.fa_assembly.RAST.CDS.1087 | -
3-hydroxyacyl-[acyl-carrier-protein] dehydratase (n-C14:1) | (R)-3-hydroxy-cis-myristol-7-eoyl-[acyl-carrier protein] ⇌ H2O + trans-3-cis-7-myristoleoyl-[acyl-carrier protein] | cytosol | 4.2.1.61 | bin13_IDBA_re-assembly_contigs.fa_assembly.RAST.CDS.38 and bin13_IDBA_re-assembly_contigs.fa_assembly.RAST.CDS.38_mRNA and bin13_IDBA_re-assembly_contigs.fa_assembly.RAST.CDS.1644 | -